# Quorum sensing - Methylomonas sp. UP202
KEGG pathway meup02024
Organism: Methylomonas sp. UP202 (Prokaryotes > Bacteria > other Gammaproteobacteria > Methylomonas)
The steps and any description are KEGG's general ones. This genome's genes are matched to them by orthology.
Only part of this genome's gene assignments is listed here.
Class: Cellular Processes > Cellular community - prokaryotes

Quorum sensing (QS) is a regulatory system that allows bacteria to share information about cell density and adjust gene expression accordingly. All QS bacteria produce and release chemical signal molecules called autoinducers (AIs) that increase in concentration as a function of cell density. The most commonly studied AIs belong to one of the following three categories: acylated homoserine lactones, also referred to as AI-1, used by Gram-negative bacteria; peptide signals, used by Gram-positive bacteria; and AI-2, used by both Gram-negative and Gram-positive bacteria. QS can be divided into at least 4 steps: production of AIs by the bacterial cell; release of AIs, either actively or passively, into the surrounding environment; recognition of AIs by specific receptors; and leading to changes in gene regulation once they exceed a threshold concentration. The processes controlled by QS include virulence, competence, conjugation, antibiotic production, motility, sporulation, and biofilm formation.

Genes:
ribA (QC632_24055): (GenBank) GTP cyclohydrolase II [K01497; EC 3.5.4.25]
aroG (QC632_01140): (GenBank) 3-deoxy-7-phosphoheptulonate synthase AroG [K01626; EC 2.5.1.54]
trpE (QC632_23835): (GenBank) anthranilate synthase component I [K01657; EC 4.1.3.27]
QC632_23830: aminodeoxychorismate\/anthranilate synthase component II [K01658; EC 4.1.3.27]
QC632_05285: AMP-binding protein [K01897; EC 6.2.1.3]
QC632_20225: extracellular solute-binding protein [K02055]
secA (QC632_07300): (GenBank) preprotein translocase subunit SecA [K03070; EC 7.4.2.8]
secB (QC632_22955): preprotein translocase subunit SecB [K03071]
secE (QC632_03540): preprotein translocase subunit SecE [K03073]
secG (QC632_09865): preprotein translocase subunit SecG [K03075]
secY (QC632_03705): preprotein translocase subunit SecY [K03076]
ffh (QC632_05010): (GenBank) signal recognition particle protein [K03106; EC 3.6.5.4]
ftsY (QC632_14060): fused signal recognition particle receptor [K03110]
yajC (QC632_09685): preprotein translocase subunit YajC [K03210]
yidC (QC632_06065): YidC/Oxa1 family membrane protein insertase [K03217]
hfq (QC632_08920): host factor-I protein [K03666]
QC632_04250: ATP-binding protein [K07645; EC 2.7.13.3]
QC632_02735: HAMP domain-containing sensor histidine kinase [K07711; EC 2.7.13.3]
crp (QC632_00820): cAMP-activated global transcriptional regulator CRP [K10914]
QC632_23420: antibiotic biosynthesis monooxygenase [K11530; EC 5.3.1.32]
ribD (QC632_06545): (GenBank) bifunctional diaminohydroxyphosphoribosylaminopyrimidine deaminase\/5-amino-6-(5-phosphoribosylamino)uracil reductase RibD [K11752; EC 3.5.4.26, 1.1.1.193]
